adenosine ribonucleotides de novo biosynthesis in Streptomyces albus J1074
Subsystem of META-1 (Salb-GEM), a genome-scale metabolic model of Streptomyces albus J1074. It holds 3 reactions and 3 genes.

- GTP + IMP + L-aspartate → adenylo-succinate + GDP + 2 H+ + phosphate in the system. adenylosuccinate synthetase;adenylosuccinate synthase (EC 6.3.4.4), encoded by AGI89553.1.
- adenylo-succinate ⇌ AMP + fumarate in the system. adenylosuccinate lyase (EC 4.3.2.2), encoded by AGI91856.1.
- AMP + ATP ⇌ 2 ADP in the system. adenylate kinase;AMP kinase (EC 2.7.4.3), encoded by AGI90085.1.